Path2Models BMID000000142136: Histidine metabolism
Organism: Mycobacterium tuberculosis (strain CCDC5180)
10 reactions and 12 genes.
The model assigns no subsystems; reactions are grouped by the KEGG pathway of their KEGG reaction, so a group may be only a fragment of its pathway. Arrows are two-way because the pipeline did not curate directions.

- H2O + N(tele)-methylhistaminium + dioxygen <=> NH4(+) + hydrogen peroxide + 1-methylimidazole-4-acetaldehyde in the intracellular. N-Methylhistamine:oxygen oxidoreductase (deaminating) (copper-containing) (EC 1.4.3.4), encoded by CCDC5180_2886. KEGG R04674.
- ATP + 5-phosphoribosyl diphosphate <=> diphosphate(3-) + 1-(5-phospho-D-ribosyl)-ATP in the intracellular. 1-(5-phospho-D-ribosyl)-ATP:diphosphate phospho-alpha-D-ribosyl-transferase (EC 2.4.2.17), encoded by CCDC5180_1935. KEGG R01071.
- 3-(imidazol-4-yl)-2-oxopropyl phosphate(2-) + L-glutamate <=> L-histidinol phosphate(1-) + 2-oxoglutarate in the intracellular. 5-Amino-2-oxopentanoate:2-oxoglutarate aminotransferase (EC 2.6.1.9), encoded by CCDC5180_1465 or CCDC5180_2041 or CCDC5180_3450. KEGG R03243.
- L-histidinol(1+) + phosphate <=> L-histidinol phosphate(1-) + H2O in the intracellular. L-Histidinol-phosphate phosphohydrolase (EC 3.1.3.15), encoded by CCDC5180_2853. KEGG R03013.
- 3-(imidazol-4-yl)-2-oxopropyl phosphate(2-) + H2O <=> D-erythro-1-(imidazol-4-yl)glycerol 3-phosphate(2-) in the intracellular. D-erythro-1-(Imidazol-4-yl)glycerol 3-phosphate hydro-lyase (EC 4.2.1.19), encoded by CCDC5180_1466. KEGG R03457.
- H(+) + D-erythro-1-(imidazol-4-yl)glycerol 3-phosphate(2-) + 5-amino-1-(5-phospho-D-ribosyl)imidazole-4-carboxamide(2-) + L-glutamate <=> 5-[(5-phospho-1-deoxy-D-ribulos-1-ylimino)methylamino]-1-(5-phospho-D-ribosyl)imidazole-4-carboxamide + L-glutamine zwitterion in the intracellular. R04558 (EC 2.4.2.-, 4.1.3.-), encoded by CCDC5180_1470 or CCDC5180_1467. KEGG R04558.
- 1-(5-phospho-D-ribosyl)-5-[(5-phospho-D-ribosylamino)methylideneamino]imidazole-4-carboxamide(4-) <=> 5-[(5-phospho-1-deoxy-D-ribulos-1-ylimino)methylamino]-1-(5-phospho-D-ribosyl)imidazole-4-carboxamide in the intracellular. N-(5'-Phospho-D-ribosylformimino)-5-amino-1- (5''-phospho-D-ribosyl)-4-imidazolecarboxamide ketol-isomerase (EC 5.3.1.16), encoded by CCDC5180_1468. KEGG R04640.
- 1-(5-phospho-D-ribosyl)-5-[(5-phospho-D-ribosylamino)methylideneamino]imidazole-4-carboxamide(4-) <=> 1-(5-phosphoribosyl)-5'-AMP + H2O in the intracellular. 1-(5-phospho-D-ribosyl)-AMP 1,6-hydrolase (EC 3.5.4.19), encoded by CCDC5180_1471. KEGG R04037.
- H2O + L-histidinal + NAD(+) <=> 2 H(+) + NADH(2-) + L-histidine zwitterion in the intracellular. L-histidinal:NAD+ oxidoreductase (EC 1.1.1.23), encoded by CCDC5180_1464. KEGG R01163.
- H(+) + NADH(2-) + L-histidinal <=> L-histidinol(1+) + NAD(+) in the intracellular. L-Histidinol:NAD+ oxidoreductase (EC 1.1.1.23), encoded by CCDC5180_1464. KEGG R03012.